A KEGG organism pathway
Organism: Paenibacillus polymyxa M1 (Prokaryotes > Bacteria > Bacilli > Paenibacillus)
Derived from the reference map by orthology, which does not show that the pathway is active here.

[Reaction sequence 1]
1) ADP => dADP. dADP + Thioredoxin disulfide + H2O <=> Thioredoxin + ADP (R02017, EC 1.17.4.1). Catalysed by ribonucleoside-diphosphate reductase alpha chain: nrdA (PPM_0477), nrdE (PPM_1773); ribonucleoside-diphosphate reductase beta chain: nrdB (PPM_0476), nrdF (PPM_1772).
2) dADP <=> dATP. ATP + dADP <=> ADP + dATP (R01137, EC 2.7.4.6). Catalysed by nucleoside-diphosphate kinase: ndk (PPM_2935).
3) New starting compound: GDP => dGDP. dGDP + Thioredoxin disulfide + H2O <=> GDP + Thioredoxin (R02019, EC 1.17.4.1). Catalysed by ribonucleoside-diphosphate reductase alpha chain: nrdA, nrdE; ribonucleoside-diphosphate reductase beta chain: nrdB, nrdF.
4) dGDP <=> dGTP. ATP + dGDP <=> ADP + dGTP (R01857, EC 2.7.4.6). Catalysed by nucleoside-diphosphate kinase: ndk.
5) New starting compound: CDP => dCDP. dCDP + Thioredoxin disulfide + H2O <=> Thioredoxin + CDP (R02024, EC 1.17.4.1). Catalysed by ribonucleoside-diphosphate reductase alpha chain: nrdA, nrdE; ribonucleoside-diphosphate reductase beta chain: nrdB, nrdF.
6) dCDP <=> dCTP. ATP + dCDP <=> ADP + dCTP (R02326, EC 2.7.4.6). Catalysed by nucleoside-diphosphate kinase: ndk.
7) New starting compound: UDP <=> dUDP. dUDP + Thioredoxin disulfide + H2O <=> Thioredoxin + UDP (R02018, EC 1.17.4.1). Catalysed by ribonucleoside-diphosphate reductase alpha chain: nrdA, nrdE; ribonucleoside-diphosphate reductase beta chain: nrdB, nrdF.
8) dUDP <=> dUTP. ATP + dUDP <=> ADP + dUTP (R02331, EC 2.7.4.6). Catalysed by nucleoside-diphosphate kinase: ndk.

[Reaction sequence 2]
1) UDP <=> dUDP. Reaction R02018 (nrdA, nrdE, nrdB, nrdF), as in step 7 of reaction sequence 1.
2) dUDP <=> dUTP. Reaction R02331 (ndk), as in step 8 of reaction sequence 1.
3) dUTP => dUMP. dUTP + H2O <=> dUMP + Diphosphate (R02100, EC 3.6.1.23). Catalysed by dUTP diphosphatase: dut (PPM_1941).
4) dUMP => dTMP. dUMP + 5,10-Methylenetetrahydrofolate <=> Dihydrofolate + dTMP (R02101, EC 2.1.1.45). Catalysed by thymidylate synthase: thyA (PPM_2594).
5) dTMP => dTDP. ATP + dTMP <=> ADP + dTDP (R02094, EC 2.7.4.9). Catalysed by dTMP kinase: tmk (PPM_0013).
6) dTDP <=> dTTP. ATP + dTDP <=> ADP + dTTP (R02093, EC 2.7.4.6). Catalysed by nucleoside-diphosphate kinase: ndk.

[Reaction sequence 3]
1) IMP => Xanthosine 5'-phosphate. IMP + NAD+ + H2O <=> Xanthosine 5'-phosphate + NADH + H+ (R01130, EC 1.1.1.205). Catalysed by IMP dehydrogenase: guaB (PPM_0080).
2) Xanthosine 5'-phosphate => GMP. ATP + Xanthosine 5'-phosphate + Ammonia <=> AMP + Diphosphate + GMP (R01230, EC 6.3.5.2). Catalysed by GMP synthase (glutamine-hydrolysing): guaA3 (PPM_0772). Alternatively: ATP + Xanthosine 5'-phosphate + L-Glutamine + H2O <=> AMP + Diphosphate + GMP + L-Glutamate (R01231, EC 6.3.5.2). Catalysed by GMP synthase (glutamine-hydrolysing): guaA3.
3) GMP <=> GDP. ATP + GMP <=> ADP + GDP (R00332, EC 2.7.4.8). Catalysed by guanylate kinase: gmk (PPM_3135).
4) GDP <=> GTP. ATP + GDP <=> ADP + GTP (R00330, EC 2.7.4.6). Catalysed by nucleoside-diphosphate kinase: ndk.

[Reaction sequence 4]
1) UMP <=> UDP. ATP + UMP <=> ADP + UDP (R00158, EC 2.7.4.22). Catalysed by uridylate kinase: smbA (PPM_1920).
2) UDP <=> UTP. ATP + UDP <=> ADP + UTP (R00156, EC 2.7.4.6). Catalysed by nucleoside-diphosphate kinase: ndk.
3) UTP => CTP. ATP + UTP + Ammonia <=> ADP + Orthophosphate + CTP (R00571, EC 6.3.4.2). Catalysed by CTP synthase: pyrG (PPM_0130). Alternatively: ATP + UTP + L-Glutamine + H2O <=> ADP + Orthophosphate + CTP + L-Glutamate (R00573, EC 6.3.4.2). Catalysed by CTP synthase: pyrG.
4) CTP <=> CDP. ATP + CDP <=> ADP + CTP (R00570, EC 2.7.4.6). Catalysed by nucleoside-diphosphate kinase: ndk.

[Reaction sequence 5]
1) IMP => N6-(1,2-Dicarboxyethyl)-AMP. GTP + IMP + L-Aspartate <=> GDP + Orthophosphate + N6-(1,2-Dicarboxyethyl)-AMP (R01135, EC 6.3.4.4). Catalysed by adenylosuccinate synthase: purA (PPM_5039).
2) N6-(1,2-Dicarboxyethyl)-AMP => AMP. N6-(1,2-Dicarboxyethyl)-AMP <=> Fumarate + AMP (R01083, EC 4.3.2.2). Catalysed by adenylosuccinate lyase: purB (PPM_0787).
3) AMP <=> ADP. ATP + AMP <=> 2 ADP (R00127, EC 2.7.4.3). Catalysed by adenylate kinase: adk (PPM_4433).
4) ADP <=> ATP. ATP + NDP <=> ADP + Nucleoside triphosphate (R00331, EC 2.7.4.6). Catalysed by nucleoside-diphosphate kinase: ndk.

[Reaction sequence 6 (genes listed for only part of it)]
1) AMP => IMP. Reaction R00181. No gene is listed for this step.
2) IMP => Inosine. IMP + H2O <=> Inosine + Orthophosphate (R01126, EC 3.1.3.5). Catalysed by 5'-nucleotidase / UDP-sugar diphosphatase: sasH (PPM_1052).
3) From the substrate of step 1: AMP => Adenosine. AMP + H2O <=> Adenosine + Orthophosphate (R00183, EC 3.1.3.5). Catalysed by 5'-nucleotidase / UDP-sugar diphosphatase: sasH.
4) Adenosine => Inosine. Adenosine + H2O <=> Inosine + Ammonia (R01560, EC 3.5.4.4). Catalysed by purine-nucleoside/S-methyl-5'-thioadenosine phosphorylase / adenosine deaminase: ylmD (PPM_3345).
5) Inosine <=> Hypoxanthine. Inosine + Orthophosphate <=> Hypoxanthine + alpha-D-Ribose 1-phosphate (R01863, EC 2.4.2.1). Catalysed by purine-nucleoside phosphorylase: deoD1 (PPM_2998); purine-nucleoside phosphorylase: deoD3 (PPM_4351); purine-nucleoside/S-methyl-5'-thioadenosine phosphorylase / adenosine deaminase: ylmD; purine/pyrimidine-nucleoside phosphorylase: M1_1467 (PPM_1241).
6) Hypoxanthine => Xanthine. Reaction R01768 or R01769. No gene is listed for this step.
7) Xanthine => Urate. Reaction R02103 or R02107. No gene is listed for this step.

[Reaction sequence 7 (genes listed for only part of it)]
1) GMP => Guanosine. GMP + H2O <=> Guanosine + Orthophosphate (R01227, EC 3.1.3.5). Catalysed by 5'-nucleotidase / UDP-sugar diphosphatase: sasH.
2) Guanosine <=> Guanine. Guanosine + Orthophosphate <=> Guanine + alpha-D-Ribose 1-phosphate (R02147, EC 2.4.2.1). Catalysed by purine-nucleoside phosphorylase: deoD1; purine-nucleoside phosphorylase: deoD3; purine-nucleoside/S-methyl-5'-thioadenosine phosphorylase / adenosine deaminase: ylmD; purine/pyrimidine-nucleoside phosphorylase: M1_1467.
3) Guanine => Xanthine. Reaction R01676. No gene is listed for this step.
4) Xanthine => Urate. Reaction R02103 or R02107. No gene is listed for this step.

[Further reactions]
- Adenine <=> AMP. AMP + Diphosphate <=> Adenine + 5-Phospho-alpha-D-ribose 1-diphosphate (R00190, EC 2.4.2.7). Catalysed by adenine phosphoribosyltransferase: apt (PPM_3851).
- Adenine => Hypoxanthine. Adenine + H2O <=> Hypoxanthine + Ammonia (R01244, EC 3.5.4.2). Catalysed by adenine deaminase: adeC1 (PPM_1787), adeC3 (PPM_4744).
- Hypoxanthine => IMP. IMP + Diphosphate <=> Hypoxanthine + 5-Phospho-alpha-D-ribose 1-diphosphate (R01132, EC 2.4.2.8). Catalysed by hypoxanthine phosphoribosyltransferase: hprT (PPM_0053).
- dGTP => Deoxyguanosine. dGTP + H2O <=> Deoxyguanosine + Triphosphate (R01856, EC 3.1.5.1). Catalysed by dGTPase: dgtH (PPM_1081).
- Deoxyguanosine => dGMP. ATP + Deoxyguanosine <=> ADP + dGMP (R01967, EC 2.7.1.113). Catalysed by deoxyguanosine kinase: dgk (PPM_0864).
- dGMP => Deoxyguanosine. dGMP + H2O <=> Deoxyguanosine + Orthophosphate (R01968, EC 3.1.3.5). Catalysed by 5'-nucleotidase / UDP-sugar diphosphatase: sasH.
- Deoxyguanosine <=> Guanine. Deoxyguanosine + Orthophosphate <=> Guanine + 2-Deoxy-D-ribose 1-phosphate (R01969, EC 2.4.2.1). Catalysed by purine-nucleoside phosphorylase: deoD1; purine-nucleoside phosphorylase: deoD3.
- Guanine => GMP. GMP + Diphosphate <=> Guanine + 5-Phospho-alpha-D-ribose 1-diphosphate (R01229, EC 2.4.2.22, 2.4.2.8). Catalysed by hypoxanthine phosphoribosyltransferase: hprT; xanthine phosphoribosyltransferase: xpt1 (PPM_1735), xpt3 (PPM_4913).
- dGMP <=> dGDP. ATP + dGMP <=> ADP + dGDP (R02090, EC 2.7.4.8). Catalysed by guanylate kinase: gmk.
- Uracil => UMP. UMP + Diphosphate <=> Uracil + 5-Phospho-alpha-D-ribose 1-diphosphate (R00966, EC 2.4.2.9). Catalysed by uracil phosphoribosyltransferase: upp (PPM_4626); pyrimidine operon attenuation protein / uracil phosphoribosyltransferase: pyrR (PPM_3334).
- UMP => Uridine. UMP + H2O <=> Uridine + Orthophosphate (R00963, EC 3.1.3.5). Catalysed by 5'-nucleotidase / UDP-sugar diphosphatase: sasH.
- Uridine => UMP. ATP + Uridine <=> ADP + UMP (R00964, EC 2.7.1.48). Catalysed by uridine kinase: udk (PPM_0271).
- Uridine => UMP. GTP + Uridine <=> GDP + UMP (R00968, EC 2.7.1.48). Catalysed by uridine kinase: udk.
- Uridine <=> Uracil. Uridine + Orthophosphate <=> Uracil + alpha-D-Ribose 1-phosphate (R01876, EC 2.4.2.2). Catalysed by pyrimidine-nucleoside phosphorylase: pdp (PPM_4350); purine/pyrimidine-nucleoside phosphorylase: M1_1467.
- CMP => Cytidine. CMP + H2O <=> Cytidine + Orthophosphate (R00511, EC 3.1.3.5). Catalysed by 5'-nucleotidase / UDP-sugar diphosphatase: sasH.
- Cytidine => CMP. ATP + Cytidine <=> ADP + CMP (R00513, EC 2.7.1.48). Catalysed by uridine kinase: udk.
- CMP <=> CDP. ATP + CMP <=> ADP + CDP (R00512, EC 2.7.4.25). Catalysed by CMP/dCMP kinase: cmk (PPM_2960).
- Cytidine => CMP. GTP + Cytidine <=> GDP + CMP (R00517, EC 2.7.1.48). Catalysed by uridine kinase: udk.
- Cytidine => Uridine. Cytidine + H2O <=> Uridine + Ammonia (R01878, EC 3.5.4.5). Catalysed by cytidine deaminase: cdd (PPM_4354).
- Cytidine <=> Cytosine. Cytidine + Orthophosphate <=> Cytosine + alpha-D-Ribose 1-phosphate (R02296, EC 2.4.2.2). Catalysed by pyrimidine-nucleoside phosphorylase: pdp; purine/pyrimidine-nucleoside phosphorylase: M1_1467.
- dCMP => dUMP. dCMP + H2O <=> dUMP + Ammonia (R01663, EC 3.5.4.12). Catalysed by dCMP deaminase: comEB (PPM_3448).
- dUMP => dUDP. ATP + dUMP <=> ADP + dUDP (R02098, EC 2.7.4.9). Catalysed by dTMP kinase: tmk.
- dUMP => Deoxyuridine. dUMP + H2O <=> Deoxyuridine + Orthophosphate (R02102, EC 3.1.3.5). Catalysed by 5'-nucleotidase / UDP-sugar diphosphatase: sasH.
- Deoxyuridine => dUMP. ATP + Deoxyuridine <=> ADP + dUMP (R02099, EC 2.7.1.21). Catalysed by thymidine kinase: tdk (PPM_3012).
- dCMP => Deoxycytidine. dCMP + H2O <=> Deoxycytidine + Orthophosphate (R01664, EC 3.1.3.5). Catalysed by 5'-nucleotidase / UDP-sugar diphosphatase: sasH.
- Deoxycytidine => dCMP. ATP + Deoxycytidine <=> ADP + dCMP (R01666, EC 2.7.1.74). Catalysed by deoxyadenosine/deoxycytidine kinase: dck (PPM_0865).
- dCMP <=> dCDP. ATP + dCMP <=> ADP + dCDP (R01665, EC 2.7.4.25). Catalysed by CMP/dCMP kinase: cmk.
- Deoxycytidine => Deoxyuridine. Deoxycytidine + H2O <=> Deoxyuridine + Ammonia (R02485, EC 3.5.4.5). Catalysed by cytidine deaminase: cdd.
- dTMP => Thymidine. dTMP + H2O <=> Thymidine + Orthophosphate (R01569, EC 3.1.3.5). Catalysed by 5'-nucleotidase / UDP-sugar diphosphatase: sasH.
- Thymidine => dTMP. ATP + Thymidine <=> ADP + dTMP (R01567, EC 2.7.1.21). Catalysed by thymidine kinase: tdk.
- Thymidine <=> Thymine. Thymidine + Orthophosphate <=> Thymine + 2-Deoxy-D-ribose 1-phosphate (R01570, EC 2.4.2.2). Catalysed by pyrimidine-nucleoside phosphorylase: pdp; purine/pyrimidine-nucleoside phosphorylase: M1_1467.
- dTTP => dTMP. dTTP + H2O <=> dTMP + Diphosphate (R11323, EC 3.6.1.-). Catalysed by nucleoside triphosphate pyrophosphatase: maf (PPM_3888).
- Adenosine <=> Adenine. Adenosine + Orthophosphate <=> Adenine + alpha-D-Ribose 1-phosphate (R01561, EC 2.4.2.1). Catalysed by purine-nucleoside phosphorylase: deoD1; purine-nucleoside phosphorylase: deoD3; purine-nucleoside/S-methyl-5'-thioadenosine phosphorylase / adenosine deaminase: ylmD; purine/pyrimidine-nucleoside phosphorylase: M1_1467.
- Xanthine => Xanthosine 5'-phosphate. Xanthosine 5'-phosphate + Diphosphate <=> Xanthine + 5-Phospho-alpha-D-ribose 1-diphosphate (R02142, EC 2.4.2.22, 2.4.2.8). Catalysed by hypoxanthine phosphoribosyltransferase: hprT; xanthine phosphoribosyltransferase: xpt1, xpt3.
- Xanthosine 5'-phosphate => Xanthosine. Xanthosine 5'-phosphate + H2O <=> Xanthosine + Orthophosphate (R02719, EC 3.1.3.5). Catalysed by 5'-nucleotidase / UDP-sugar diphosphatase: sasH.
- Xanthosine <=> Xanthine. Xanthosine + Orthophosphate <=> Xanthine + alpha-D-Ribose 1-phosphate (R02297, EC 2.4.2.1). Catalysed by purine-nucleoside phosphorylase: deoD1; purine-nucleoside phosphorylase: deoD3; purine/pyrimidine-nucleoside phosphorylase: M1_1467.
- ATP => dATP. ATP + Formate <=> dATP + CO2 + H2O (R11634, EC 1.1.98.6). Catalysed by ribonucleoside-triphosphate reductase (formate): nrdD (PPM_4732).
- GTP => dGTP. GTP + Formate <=> dGTP + CO2 + H2O (R11633, EC 1.1.98.6). Catalysed by ribonucleoside-triphosphate reductase (formate): nrdD.
- UTP => UMP. UTP + H2O <=> UMP + Diphosphate (R00662, EC 3.6.1.-). Catalysed by nucleoside triphosphate pyrophosphatase: maf.
- UTP => dUTP. UTP + Formate <=> dUTP + CO2 + H2O (R11635, EC 1.1.98.6). Catalysed by ribonucleoside-triphosphate reductase (formate): nrdD.
- CTP => CMP. CTP + H2O <=> CMP + Diphosphate (R00515, EC 3.6.1.-). Catalysed by nucleoside triphosphate pyrophosphatase: maf.
- CTP => dCTP. CTP + Formate <=> dCTP + CO2 + H2O (R11636, EC 1.1.98.6). Catalysed by ribonucleoside-triphosphate reductase (formate): nrdD.
- XTP => Xanthosine 5'-phosphate. XTP + H2O <=> Xanthosine 5'-phosphate + Diphosphate (R02720, EC 3.6.1.66). Catalysed by XTP/dITP diphosphohydrolase: PPM_3957.
- dIDP <=> dITP. ATP + dIDP <=> ADP + dITP (R03530, EC 2.7.4.6). Catalysed by nucleoside-diphosphate kinase: ndk.
- dITP => 2'-Deoxyinosine 5'-phosphate. dITP + H2O <=> 2'-Deoxyinosine 5'-phosphate + Diphosphate (R03531, EC 3.6.1.66). Catalysed by XTP/dITP diphosphohydrolase: PPM_3957.
- 2'-Deoxyinosine 5'-phosphate => Deoxyinosine. 2'-Deoxyinosine 5'-phosphate + H2O <=> Deoxyinosine + Orthophosphate (R12958, EC 3.1.3.5). Catalysed by 5'-nucleotidase / UDP-sugar diphosphatase: sasH.
- Deoxyinosine <=> Hypoxanthine. Deoxyinosine + Orthophosphate <=> Hypoxanthine + 2-Deoxy-D-ribose 1-phosphate (R02748, EC 2.4.2.1). Catalysed by purine-nucleoside phosphorylase: deoD1; purine-nucleoside phosphorylase: deoD3.
- IDP <=> ITP. ATP + IDP <=> ADP + ITP (R00722, EC 2.7.4.6). Catalysed by nucleoside-diphosphate kinase: ndk.
- dAMP <=> dADP. ATP + dAMP <=> ADP + dADP (R01547, EC 2.7.4.3). Catalysed by adenylate kinase: adk.
- dAMP => Deoxyadenosine. dAMP + H2O <=> Deoxyadenosine + Orthophosphate (R02088, EC 3.1.3.5). Catalysed by 5'-nucleotidase / UDP-sugar diphosphatase: sasH.
- Deoxyadenosine => dAMP. ATP + Deoxyadenosine <=> ADP + dAMP (R02089, EC 2.7.1.76). Catalysed by deoxyadenosine/deoxycytidine kinase: dck.
- Deoxyadenosine <=> Adenine. Deoxyadenosine + Orthophosphate <=> Adenine + 2-Deoxy-D-ribose 1-phosphate (R02557, EC 2.4.2.1). Catalysed by purine-nucleoside phosphorylase: deoD1; purine-nucleoside phosphorylase: deoD3.

This pathway is Nucleotide metabolism - Paenibacillus polymyxa M1.
KEGG pathway ppo01232
Class: Pathway map

[Modules complete in this genome]
- Adenine ribonucleotide biosynthesis, IMP => ADP,ATP (M00049)
- Guanine ribonucleotide biosynthesis, IMP => GDP,GTP (M00050)
- Pyrimidine ribonucleotide biosynthesis, UMP => UDP/UTP,CDP/CTP (M00052)
- Deoxyribonucleotide biosynthesis, ADP/GDP/CDP/UDP => dATP/dGTP/dCTP/dUTP (M00053)
- Pyrimidine deoxyribonucleotide biosynthesis, UDP => dTTP (M00938)
